Pathway: Carbapenem biosynthesis - Alteromonas sp. RKMC-009
KEGG pathway alr00332
Organism: Alteromonas sp. RKMC-009 (Prokaryotes > Bacteria > other Gammaproteobacteria > Alteromonas)
Derived from the reference map by orthology, which does not show that the pathway is active here.
Class: Metabolism > Biosynthesis of other secondary metabolites

Carbapenems are broad-spectrum beta-lactam antibiotics, which are often considered as the antibiotics of last resort. A naturally occurring carbapenem, thienamycin, was first discovered in Streptomyces cattleya. This diagram shows how a simple carbapenem, carbapenem-3-carboxylate, is synthesized from malonyl-CoA and pyrroline-5-carboxylate. For structurally complex carbapenems, such as thienamycin, olivanic acid, epi-thienamycin and carbapenems of the OA-6129 group, uncertainty remains about the mechanism and timing for the inversion of the C-5 carbapenam bridgehead, the desaturation of the C-2/C-3 bond and the attachment of the C-2 and C-6 side chains.

Reactions
  L-Glutamate => L-Glutamyl 5-phosphate. ATP + L-Glutamate <=> ADP + L-Glutamyl 5-phosphate (R00239, EC 2.7.2.11). Catalysed by glutamate 5-kinase: proB (DS731_21360), proB (DS731_10260).
  L-Glutamyl 5-phosphate => L-Glutamate 5-semialdehyde. L-Glutamate 5-semialdehyde + Orthophosphate + NADP+ <=> L-Glutamyl 5-phosphate + NADPH + H+ (R03313, EC 1.2.1.41). Catalysed by glutamate-5-semialdehyde dehydrogenase: DS731_10265.
